AGORA2 Staphylococcus aureus M1198: Terpenoid backbone biosynthesis
Organism: Staphylococcus aureus M1198
8 reactions and 5 genes.

1. 1-deoxy-D-xylulose 5-phosphate synthase (DXPS), EC 4.1.3.37
   Glyceraldehyde 3-phosphate + H+ + Pyruvate => CO2 + 1-deoxy-D-xylulose 5-phosphate  (cytosol)

2. geranylgeranyltranstransferase (GGTT), EC 2.5.1.81
   2-trans,6-trans,10-trans-geranylgeranyl diphosphate(3-) + Isopentenyl diphosphate => all-trans-Pentaprenyl diphosphate + Diphosphate  (cytosol)
   Genes: U73_RS06830 or U73_RS06840

3. trans-pentaprenyltranstransferase (PPTT), EC 2.5.1.90
   Isopentenyl diphosphate + all-trans-Pentaprenyl diphosphate => all-trans-Hexaprenyl diphosphate + Diphosphate  (cytosol)
   Genes: U73_RS06830 or U73_RS06840

4. trans-hexaprenyltranstransferase (HEXTT), EC 2.5.1.30
   all-trans-Hexaprenyl diphosphate + Isopentenyl diphosphate => all-trans-Heptaprenyl diphosphate + Diphosphate  (cytosol)
   Genes: U73_RS06840 and U73_RS06830

5. all-trans-Heptaprenyltransferase (HETT), EC 2.5.1.90
   all-trans-Heptaprenyl diphosphate + Isopentenyl diphosphate => all-trans-Octaprenyl diphosphate + Diphosphate  (cytosol)

6. 2-C-methyl-D-erythritol 4-phosphate cytidylyltransferase (MEPCT), EC 2.7.7.60
   2-C-methyl-D-erythritol 4-phosphate + CTP + H+ => 4-(cytidine 5-diphospho)-2-C-methyl-D-erythritol + Diphosphate  (cytosol)
   Genes: U73_RS14465 or U73_RS14485

7. 4-(cytidine 5-diphospho)-2-C-methyl-D-erythritol kinase (CDPMEK), EC 2.7.1.148
   4-(cytidine 5-diphospho)-2-C-methyl-D-erythritol + ATP => 2-phospho-4-(cytidine 5-diphospho)-2-C-methyl-D-erythritol + ADP + H+  (cytosol)
   Genes: U73_RS15540

8. prenyl transferase (PREN), EC 2.5.1.30
   Farnesyl diphosphate + 4 Isopentenyl diphosphate => all-trans-Heptaprenyl diphosphate + 4 Diphosphate  (cytosol)